A KEGG organism pathway
Organism: Pogoniulus pusillus (red-fronted tinkerbird) (Eukaryotes > Animals > Birds > other Telluraves)
Projected from a reference pathway through KEGG orthologs, so not all of it need apply to this organism.
Only part of this genome's gene assignments is listed here. (part 2 of 2)

[Reaction sequence 2]
Step 24: 3-Oxohexanoyl-CoA <=> Butanoyl-CoA + Acetyl-CoA. Acetyl-CoA + Butanoyl-CoA <=> CoA + 3-Oxohexanoyl-CoA (R01177, EC 2.3.1.16, 2.3.1.9). Catalysed by acetyl-CoA C-acetyltransferase: ACAT2 (135183349), ACAT1 (135190153); acetyl-CoA acyltransferase 2: ACAA2; acetyl-CoA acyltransferase: HADHB; acetyl-CoA acyltransferase 1: ACAA1.
Step 25: Butanoyl-CoA <=> Crotonoyl-CoA. Butanoyl-CoA + FAD <=> FADH2 + Crotonoyl-CoA (R01175, EC 1.3.3.6, 1.3.8.1). Catalysed by acyl-CoA oxidase: ACOX1, ACOX3; butyryl-CoA dehydrogenase: ACADS; short-chain 2-methylacyl-CoA dehydrogenase: ACADSB.
Step 26: Crotonoyl-CoA <=> (S)-3-Hydroxybutanoyl-CoA. (S)-3-Hydroxybutanoyl-CoA <=> Crotonoyl-CoA + H2O (R03026, EC 4.2.1.17). Catalysed by enoyl-CoA hydratase: ECHS1; enoyl-CoA hydratase / 3-hydroxyacyl-CoA dehydrogenase / 3,2-trans-enoyl-CoA isomerase: EHHADH; enoyl-CoA hydratase / long-chain 3-hydroxyacyl-CoA dehydrogenase: HADHA.
Step 27: (S)-3-Hydroxybutanoyl-CoA <=> Acetoacetyl-CoA. (S)-3-Hydroxybutanoyl-CoA + NAD+ <=> Acetoacetyl-CoA + NADH + H+ (R01975, EC 1.1.1.35). Catalysed by 3-hydroxyacyl-CoA dehydrogenase: HADH; enoyl-CoA hydratase / 3-hydroxyacyl-CoA dehydrogenase / 3,2-trans-enoyl-CoA isomerase: EHHADH.
Step 28: Acetoacetyl-CoA <=> Acetyl-CoA. 2 Acetyl-CoA <=> CoA + Acetoacetyl-CoA (R00238, EC 2.3.1.16, 2.3.1.9). Catalysed by acetyl-CoA C-acetyltransferase: ACAT2, ACAT1; acetyl-CoA acyltransferase 2: ACAA2; acetyl-CoA acyltransferase: HADHB; acetyl-CoA acyltransferase 1: ACAA1.

[Reaction sequence 3]
Step 1: Acyl-CoA + Acetyl-CoA => 3-Oxoacyl-CoA. Acyl-CoA + Acetyl-CoA <=> CoA + 3-Oxoacyl-CoA (R00391, EC 2.3.1.16). Catalysed by acetyl-CoA acyltransferase 2: ACAA2; acetyl-CoA acyltransferase: HADHB.
Step 2: 3-Oxoacyl-CoA => (3S)-3-Hydroxyacyl-CoA. (3S)-3-Hydroxyacyl-CoA + NAD+ <=> 3-Oxoacyl-CoA + NADH + H+ (R01778, EC 1.1.1.211, 1.1.1.35). Catalysed by 3-hydroxyacyl-CoA dehydrogenase: HADH; enoyl-CoA hydratase / long-chain 3-hydroxyacyl-CoA dehydrogenase: HADHA.
Step 3: (3S)-3-Hydroxyacyl-CoA => trans-2,3-Dehydroacyl-CoA. (3S)-3-Hydroxyacyl-CoA <=> trans-2,3-Dehydroacyl-CoA + H2O (R02685, EC 4.2.1.17). Catalysed by enoyl-CoA hydratase: ECHS1; enoyl-CoA hydratase / long-chain 3-hydroxyacyl-CoA dehydrogenase: HADHA.
Step 4: trans-2,3-Dehydroacyl-CoA => Acyl-CoA. Acyl-CoA + NADP+ <=> trans-2,3-Dehydroacyl-CoA + NADPH + H+ (R07162, EC 1.3.1.38). Catalysed by mitochondrial enoyl-[acyl-carrier protein] reductase / trans-2-enoyl-CoA reductase: MECR.
Step 5: From the substrate of step 1: Butanoyl-CoA + Acetyl-CoA <=> 3-Oxohexanoyl-CoA. Reaction R01177 (ACAT2, ACAT1, ACAA2, HADHB, ACAA1), as in step 24 of reaction sequence 2.
Step 6: 3-Oxohexanoyl-CoA <=> (S)-Hydroxyhexanoyl-CoA. Reaction R04748 (HADH, EHHADH, HADHA), as in step 23 of reaction sequence 2.
Step 7: (S)-Hydroxyhexanoyl-CoA <=> trans-Hex-2-enoyl-CoA. Reaction R04749 (ECHS1, EHHADH, HADHA), as in step 22 of reaction sequence 2.
Step 8: trans-Hex-2-enoyl-CoA => Hexanoyl-CoA. trans-Hex-2-enoyl-CoA + NADPH + H+ <=> Hexanoyl-CoA + NADP+ (R06985, EC 1.3.1.38). Catalysed by mitochondrial enoyl-[acyl-carrier protein] reductase / trans-2-enoyl-CoA reductase: MECR.
Step 9: Hexanoyl-CoA + Acetyl-CoA <=> 3-Oxooctanoyl-CoA. Reaction R04747 (ACAA2, HADHB, ACAA1), as in step 20 of reaction sequence 2.
Step 10: 3-Oxooctanoyl-CoA <=> (S)-3-Hydroxyoctanoyl-CoA. Reaction R04745 (HADH, EHHADH, HADHA), as in step 19 of reaction sequence 2.
Step 11: (S)-3-Hydroxyoctanoyl-CoA <=> trans-Oct-2-enoyl-CoA. Reaction R04746 (ECHS1, EHHADH, HADHA), as in step 18 of reaction sequence 2.
Step 12: trans-Oct-2-enoyl-CoA => Octanoyl-CoA. Octanoyl-CoA + NADP+ <=> trans-Oct-2-enoyl-CoA + NADPH + H+ (R03776, EC 1.3.1.38). Catalysed by mitochondrial enoyl-[acyl-carrier protein] reductase / trans-2-enoyl-CoA reductase: MECR.
Step 13: Octanoyl-CoA + Acetyl-CoA <=> 3-Oxodecanoyl-CoA. Reaction R03778 (ACAA2, HADHB, ACAA1), as in step 16 of reaction sequence 2.
Step 14: 3-Oxodecanoyl-CoA <=> (S)-Hydroxydecanoyl-CoA. Reaction R04743 (HADH, EHHADH, HADHA), as in step 15 of reaction sequence 2.
Step 15: (S)-Hydroxydecanoyl-CoA <=> trans-Dec-2-enoyl-CoA. Reaction R04744 (ECHS1, EHHADH, HADHA), as in step 14 of reaction sequence 2.
Step 16: trans-Dec-2-enoyl-CoA => Decanoyl-CoA. Decanoyl-CoA + NADP+ <=> trans-Dec-2-enoyl-CoA + NADPH + H+ (R04753, EC 1.3.1.38). Catalysed by mitochondrial enoyl-[acyl-carrier protein] reductase / trans-2-enoyl-CoA reductase: MECR.
Step 17: Decanoyl-CoA + Acetyl-CoA <=> 3-Oxododecanoyl-CoA. Reaction R04742 (ACAA2, HADHB, ACAA1), as in step 12 of reaction sequence 2.
Step 18: 3-Oxododecanoyl-CoA <=> (S)-3-Hydroxydodecanoyl-CoA. Reaction R04741 (HADH, EHHADH, HADHA), as in step 11 of reaction sequence 2.
Step 19: (S)-3-Hydroxydodecanoyl-CoA <=> 2-trans-Dodecenoyl-CoA. Reaction R04170 (ECHS1, EHHADH, HADHA), as in step 10 of reaction sequence 2.
Step 20: 2-trans-Dodecenoyl-CoA => Lauroyl-CoA. Lauroyl-CoA + NADP+ <=> 2-trans-Dodecenoyl-CoA + NADPH + H+ (R03856, EC 1.3.1.38). Catalysed by mitochondrial enoyl-[acyl-carrier protein] reductase / trans-2-enoyl-CoA reductase: MECR.
Step 21: Lauroyl-CoA + Acetyl-CoA <=> 3-Oxotetradecanoyl-CoA. Reaction R03858 (ACAA2, HADHB, ACAA1), as in step 8 of reaction sequence 2.
Step 22: 3-Oxotetradecanoyl-CoA <=> (S)-3-Hydroxytetradecanoyl-CoA. Reaction R04739 (HADH, EHHADH, HADHA), as in step 7 of reaction sequence 2.
Step 23: (S)-3-Hydroxytetradecanoyl-CoA <=> trans-Tetradec-2-enoyl-CoA. Reaction R04740 (ECHS1, EHHADH, HADHA), as in step 6 of reaction sequence 2.
Step 24: trans-Tetradec-2-enoyl-CoA => Tetradecanoyl-CoA. Tetradecanoyl-CoA + NADP+ <=> trans-Tetradec-2-enoyl-CoA + NADPH + H+ (R03989, EC 1.3.1.38). Catalysed by mitochondrial enoyl-[acyl-carrier protein] reductase / trans-2-enoyl-CoA reductase: MECR.
Step 25: Tetradecanoyl-CoA + Acetyl-CoA <=> 3-Oxopalmitoyl-CoA. Reaction R03991 (ACAA2, HADHB, ACAA1), as in step 4 of reaction sequence 2.
Step 26: 3-Oxopalmitoyl-CoA <=> (S)-3-Hydroxyhexadecanoyl-CoA. Reaction R04737 (HADH, EHHADH, HADHA), as in step 3 of reaction sequence 2.
Step 27: (S)-3-Hydroxyhexadecanoyl-CoA <=> trans-Hexadec-2-enoyl-CoA. Reaction R04738 (ECHS1, EHHADH, HADHA), as in step 2 of reaction sequence 2.
Step 28: trans-Hexadec-2-enoyl-CoA => Palmitoyl-CoA. Palmitoyl-CoA + NADP+ <=> trans-Hexadec-2-enoyl-CoA + NADPH + H+ (R01278, EC 1.3.1.38). Catalysed by mitochondrial enoyl-[acyl-carrier protein] reductase / trans-2-enoyl-CoA reductase: MECR.

[Reaction sequence 4]
Step 1: (6Z,9Z,12Z,15Z,18Z,21Z)-Tetracosahexaenoyl-CoA => (2E,6Z,9Z,12Z,15Z,18Z,21Z)-Tetracosaheptaenoyl-CoA. (6Z,9Z,12Z,15Z,18Z,21Z)-Tetracosahexaenoyl-CoA + Oxygen <=> (2E,6Z,9Z,12Z,15Z,18Z,21Z)-Tetracosaheptaenoyl-CoA + Hydrogen peroxide (R07934, EC 1.3.3.6). Catalysed by acyl-CoA oxidase: ACOX1, ACOX3.
Step 2: (2E,6Z,9Z,12Z,15Z,18Z,21Z)-Tetracosaheptaenoyl-CoA => (3R,6Z,9Z,12Z,15Z,18Z,21Z)-3-Hydroxytetracosahexaenoyl-CoA. (3R,6Z,9Z,12Z,15Z,18Z,21Z)-3-Hydroxytetracosahexaenoyl-CoA <=> (2E,6Z,9Z,12Z,15Z,18Z,21Z)-Tetracosaheptaenoyl-CoA + H2O (R07935, EC 4.2.1.119). Catalysed by (3R)-3-hydroxyacyl-CoA dehydrogenase / 3a,7a,12a-trihydroxy-5b-cholest-24-enoyl-CoA hydratase / enoyl-CoA hydratase 2: HSD17B4 (135173263).
Step 3: (3R,6Z,9Z,12Z,15Z,18Z,21Z)-3-Hydroxytetracosahexaenoyl-CoA => (6Z,9Z,12Z,15Z,18Z,21Z)-3-Oxotetracosahexaenoyl-CoA. (3R,6Z,9Z,12Z,15Z,18Z,21Z)-3-Hydroxytetracosahexaenoyl-CoA + NAD+ <=> (6Z,9Z,12Z,15Z,18Z,21Z)-3-Oxotetracosahexaenoyl-CoA + NADH + H+ (R07936, EC 1.1.1.-). Catalysed by (3R)-3-hydroxyacyl-CoA dehydrogenase / 3a,7a,12a-trihydroxy-5b-cholest-24-enoyl-CoA hydratase / enoyl-CoA hydratase 2: HSD17B4.
Step 4: (6Z,9Z,12Z,15Z,18Z,21Z)-3-Oxotetracosahexaenoyl-CoA => (4Z,7Z,10Z,13Z,16Z,19Z)-Docosahexaenoyl-CoA. (4Z,7Z,10Z,13Z,16Z,19Z)-Docosahexaenoyl-CoA + Acetyl-CoA <=> CoA + (6Z,9Z,12Z,15Z,18Z,21Z)-3-Oxotetracosahexaenoyl-CoA (R07937, EC 2.3.1.16, 2.3.1.176). Catalysed by acetyl-CoA acyltransferase 1: ACAA1; sterol carrier protein 2: SCP2 (135177443).
Step 5: New starting compound: (6Z,9Z,12Z,15Z,18Z)-Tetracosapentaenoyl-CoA => (2E,6Z,9Z,12Z,15Z,18Z)-Tetracosahexaenoyl-CoA. (6Z,9Z,12Z,15Z,18Z)-Tetracosapentaenoyl-CoA + Oxygen <=> (2E,6Z,9Z,12Z,15Z,18Z)-Tetracosahexaenoyl-CoA + Hydrogen peroxide (R07950, EC 1.3.3.6). Catalysed by acyl-CoA oxidase: ACOX1, ACOX3.
Step 6: (2E,6Z,9Z,12Z,15Z,18Z)-Tetracosahexaenoyl-CoA => (3R,6Z,9Z,12Z,15Z,18Z)-3-Hydroxytetracosapentaenoyl-CoA. (3R,6Z,9Z,12Z,15Z,18Z)-3-Hydroxytetracosapentaenoyl-CoA <=> (2E,6Z,9Z,12Z,15Z,18Z)-Tetracosahexaenoyl-CoA + H2O (R07951, EC 4.2.1.119). Catalysed by (3R)-3-hydroxyacyl-CoA dehydrogenase / 3a,7a,12a-trihydroxy-5b-cholest-24-enoyl-CoA hydratase / enoyl-CoA hydratase 2: HSD17B4.
Step 7: (3R,6Z,9Z,12Z,15Z,18Z)-3-Hydroxytetracosapentaenoyl-CoA => (6Z,9Z,12Z,15Z,18Z)-3-Oxotetracosapentaenoyl-CoA. (3R,6Z,9Z,12Z,15Z,18Z)-3-Hydroxytetracosapentaenoyl-CoA + NAD+ <=> (6Z,9Z,12Z,15Z,18Z)-3-Oxotetracosapentaenoyl-CoA + NADH + H+ (R07952, EC 1.1.1.-). Catalysed by (3R)-3-hydroxyacyl-CoA dehydrogenase / 3a,7a,12a-trihydroxy-5b-cholest-24-enoyl-CoA hydratase / enoyl-CoA hydratase 2: HSD17B4.
Step 8: (6Z,9Z,12Z,15Z,18Z)-3-Oxotetracosapentaenoyl-CoA => (4Z,7Z,10Z,13Z,16Z)-Docosapentaenoyl-CoA. (4Z,7Z,10Z,13Z,16Z)-Docosapentaenoyl-CoA + Acetyl-CoA <=> CoA + (6Z,9Z,12Z,15Z,18Z)-3-Oxotetracosapentaenoyl-CoA (R07953, EC 2.3.1.16, 2.3.1.176). Catalysed by acetyl-CoA acyltransferase 1: ACAA1; sterol carrier protein 2: SCP2.

[Reaction sequence 5]
Step 1: Acetyl-CoA => Malonyl-CoA. ATP + Acetyl-CoA + HCO3- <=> ADP + Orthophosphate + Malonyl-CoA (R00742, EC 6.4.1.2). Catalysed by acetyl-CoA carboxylase / biotin carboxylase 1: ACACA (135187296).
Step 2: Malonyl-CoA => Malonyl-[acyl-carrier protein]. Malonyl-CoA + Acyl-carrier protein <=> CoA + Malonyl-[acyl-carrier protein] (R01626, EC 2.3.1.39, 2.3.1.85). Catalysed by [acyl-carrier-protein] S-malonyltransferase: MCAT (135187628); fatty acid synthase, animal type: FASN.
Step 3: From the substrate of step 1: Acetyl-CoA => Acetyl-[acyl-carrier protein]. Acetyl-CoA + Acyl-carrier protein <=> CoA + Acetyl-[acyl-carrier protein] (R01624, EC 2.3.1.85). Catalysed by fatty acid synthase, animal type: FASN.
Step 4: Acetyl-[acyl-carrier protein] + Malonyl-[acyl-carrier protein] => Acetoacetyl-[acp]. Reaction R04355 (FASN, OXSM), as in step 1 of reaction sequence 1.

[Further reactions]
- Hexadecanoic acid => Palmitoyl-CoA. ATP + Hexadecanoic acid + CoA <=> AMP + Palmitoyl-CoA + Diphosphate (R01280, EC 6.2.1.3). Catalysed by long-chain-fatty-acid---CoA ligase: ACSL5 (135175925), ACSL1 (135178247), ACSL3 (135180405), ACSL4 (135184005), ACSL6 (135185120); long-chain-fatty-acid---CoA ligase: ACSBG1 (135182855), ACSBG2 (135192181).
- Hexadecanoyl-[acp] => Hexadecanoic acid. Hexadecanoyl-[acp] + H2O <=> Acyl-carrier protein + Hexadecanoic acid (R01706, EC 2.3.1.85). Catalysed by fatty acid synthase, animal type: FASN.
- Hexadecanoyl-[acp] => 3-Oxostearoyl-[acp]. Hexadecanoyl-[acp] + Malonyl-[acyl-carrier protein] <=> 3-Oxostearoyl-[acp] + Acyl-carrier protein + CO2 (R07762, EC 2.3.1.179, 2.3.1.199). Catalysed by 3-oxoacyl-[acyl-carrier-protein] synthase II: OXSM; elongation of very long chain fatty acids protein 6: ELOVL3 (135176502), ELOVL6 (135178042).
- Palmitoyl-CoA => Hexadecanoic acid. Palmitoyl-CoA + H2O <=> CoA + Hexadecanoic acid (R01274, EC 3.1.2.22). Catalysed by palmitoyl-protein thioesterase: PPT1 (135190990).
- Palmitoyl-CoA => 3-Oxostearoyl-CoA. Malonyl-CoA + Palmitoyl-CoA <=> 3-Oxostearoyl-CoA + CoA + CO2 (R07758, EC 2.3.1.199). Catalysed by elongation of very long chain fatty acids protein 6: ELOVL3, ELOVL6.
- 3-Oxostearoyl-CoA => 3-Hydroxyoctadecanoyl-CoA. 3-Oxostearoyl-CoA + NADPH + H+ <=> 3-Hydroxyoctadecanoyl-CoA + NADP+ (R07759, EC 1.1.1.330). Catalysed by 17beta-estradiol 17-dehydrogenase / very-long-chain 3-oxoacyl-CoA reductase: HSD17B12 (135180159).
- 3-Hydroxyoctadecanoyl-CoA => (2E)-Octadecenoyl-CoA. 3-Hydroxyoctadecanoyl-CoA <=> (2E)-Octadecenoyl-CoA + H2O (R07760, EC 4.2.1.134). Catalysed by very-long-chain (3R)-3-hydroxyacyl-CoA dehydratase: HACD4 (135173508), HACD2 (135182651), HACD3 (135183107), HACD1 (135185534).
- (2E)-Octadecenoyl-CoA => Stearoyl-CoA. (2E)-Octadecenoyl-CoA + NADPH + H+ <=> Stearoyl-CoA + NADP+ (R07761, EC 1.3.1.93). Catalysed by very-long-chain enoyl-CoA reductase: TECR (135174573), 135177684.
- Links Stearoyl-CoA and Oleoyl-CoA. Stearoyl-CoA + 2 Ferrocytochrome b5 + Oxygen + 2 H+ <=> Oleoyl-CoA + 2 Ferricytochrome b5 + 2 H2O (R02222, EC 1.14.19.1). Catalysed by stearoyl-CoA desaturase (Delta-9 desaturase): SCD (135176129), SCD5 (135178609).
- Linoleoyl-CoA => gamma-Linolenoyl-CoA. Linoleoyl-CoA + 2 Ferrocytochrome b5 + Oxygen + 2 H+ <=> gamma-Linolenoyl-CoA + 2 Ferricytochrome b5 + 2 H2O (R03814, EC 1.14.19.3). Catalysed by acyl-CoA 6-desaturase (Delta-6 desaturase): FADS2 (135186068).
- (9Z,12Z,15Z)-Octadecatrienoyl-CoA => (6Z,9Z,12Z,15Z)-Octadecatetraenoyl-CoA. (9Z,12Z,15Z)-Octadecatrienoyl-CoA + 2 Ferrocytochrome b5 + Oxygen + 2 H+ <=> (6Z,9Z,12Z,15Z)-Octadecatetraenoyl-CoA + 2 Ferricytochrome b5 + 2 H2O (R07933, EC 1.14.19.3). Catalysed by acyl-CoA 6-desaturase (Delta-6 desaturase): FADS2.
- Oleoyl-CoA => (6Z,9Z)-Octadecadienoyl-CoA. Oleoyl-CoA + 2 Ferrocytochrome b5 + Oxygen + 2 H+ <=> (6Z,9Z)-Octadecadienoyl-CoA + 2 Ferricytochrome b5 + 2 H2O (R12167, EC 1.14.19.3). Catalysed by acyl-CoA 6-desaturase (Delta-6 desaturase): FADS2.
- L-Palmitoylcarnitine => Palmitoyl-CoA. Palmitoyl-CoA + L-Carnitine <=> CoA + L-Palmitoylcarnitine (R01923, EC 2.3.1.21). Catalysed by carnitine O-palmitoyltransferase 1, liver isoform: 135186272; carnitine O-palmitoyltransferase 2: CPT2 (135177438); carnitine O-palmitoyltransferase 1, muscle isoform: CPT1B (135174785).
- (9Z,12Z,15Z,18Z,21Z)-Tetracosapentaenoyl-CoA => (6Z,9Z,12Z,15Z,18Z,21Z)-Tetracosahexaenoyl-CoA. (9Z,12Z,15Z,18Z,21Z)-Tetracosapentaenoyl-CoA + 2 Ferrocytochrome b5 + Oxygen + 2 H+ <=> (6Z,9Z,12Z,15Z,18Z,21Z)-Tetracosahexaenoyl-CoA + 2 Ferricytochrome b5 + 2 H2O (R11110, EC 1.14.19.3). Catalysed by acyl-CoA 6-desaturase (Delta-6 desaturase): FADS2.
- (9Z,12Z,15Z,18Z)-Tetracosatetraenoyl-CoA => (6Z,9Z,12Z,15Z,18Z)-Tetracosapentaenoyl-CoA. (9Z,12Z,15Z,18Z)-Tetracosatetraenoyl-CoA + 2 Ferrocytochrome b5 + Oxygen + 2 H+ <=> (6Z,9Z,12Z,15Z,18Z)-Tetracosapentaenoyl-CoA + 2 Ferricytochrome b5 + 2 H2O (R11111, EC 1.14.19.3). Catalysed by acyl-CoA 6-desaturase (Delta-6 desaturase): FADS2.
- Icosenoyl-CoA => (8Z,11Z)-Icosadienoyl-CoA. Icosenoyl-CoA + 2 Ferrocytochrome b5 + Oxygen + 2 H+ <=> (8Z,11Z)-Icosadienoyl-CoA + 2 Ferricytochrome b5 + 2 H2O (R12168, EC 1.14.19.3). Catalysed by acyl-CoA 6-desaturase (Delta-6 desaturase): FADS2.
- (11Z,14Z,17Z)-Icosatrienoyl-CoA => (8Z,11Z,14Z,17Z)-Icosatetraenoyl-CoA. (11Z,14Z,17Z)-Icosatrienoyl-CoA + 2 Ferrocytochrome b5 + Oxygen + 2 H+ <=> (8Z,11Z,14Z,17Z)-Icosatetraenoyl-CoA + 2 Ferricytochrome b5 + 2 H2O (R12170, EC 1.14.19.3). Catalysed by acyl-CoA 6-desaturase (Delta-6 desaturase): FADS2.
- (11Z,14Z)-Icosadienoyl-CoA => 8,11,14-Eicosatrienoyl-CoA. (11Z,14Z)-Icosadienoyl-CoA + 2 Ferrocytochrome b5 + Oxygen + 2 H+ <=> 8,11,14-Eicosatrienoyl-CoA + 2 Ferricytochrome b5 + 2 H2O (R12171, EC 1.14.19.3). Catalysed by acyl-CoA 6-desaturase (Delta-6 desaturase): FADS2.
- Malonate => Malonyl-CoA. ATP + Malonate + CoA <=> AMP + Diphosphate + Malonyl-CoA (R12300, EC 6.2.1.76, 6.2.1.-). Catalysed by malonyl-CoA/methylmalonyl-CoA synthetase: ACSF3 (135184406).

[Other genes on the map]
- ELOVL2 (135184806): elongation of very long chain fatty acids protein 2 [K10205; EC 2.3.1.199]
- ELOVL5 (135176661): elongation of very long chain fatty acids protein 5 [K10244; EC 2.3.1.199]
- ELOVL1 (135177588): elongation of very long chain fatty acids protein 1 [K10247; EC 2.3.1.199]
- 135174804: elongation of very long chain fatty acids protein 4 [K10249; EC 2.3.1.199]
- ELOVL4 (135189100): elongation of very long chain fatty acids protein 4 [K10249; EC 2.3.1.199]
- ELOVL7 (135173482): elongation of very long chain fatty acids protein 7 [K10250; EC 2.3.1.199]

Name of this pathway: Fatty acid metabolism - Pogoniulus pusillus (red-fronted tinkerbird)
KEGG pathway ppus01212

[Modules complete in this genome]
- beta-Oxidation, acyl-CoA synthesis (M00086)
- Fatty acid elongation in endoplasmic reticulum (M00415)
- Fatty acid biosynthesis, initiation (M00082)
- Fatty acid biosynthesis, elongation (M00083)
- Fatty acid elongation in mitochondria (M00085)
- beta-Oxidation (M00087)
- beta-Oxidation, peroxisome, VLCFA (M00861)
